Metabolic pathways - Vulcanisaeta distributa (part 2 of 4)
KEGG pathway vdi01100
Organism: Vulcanisaeta distributa (Prokaryotes > Archaea > Thermoproteota > Vulcanisaeta)
The steps and any description are KEGG's general ones. This genome's genes are matched to them by orthology.

## Dicarboxylate-hydroxybutyrate cycle (module M00374, partly present)
(5) (S)-Malate <=> Fumarate. Reaction R01082 (Vdis_2331, Vdis_2332, Vdis_1363), as in step 9 of module M00009.
(6) Fumarate <=> Succinate. Reaction R02164 (Vdis_1813, Vdis_0304, Vdis_0303, Vdis_0302), as in step 8 of module M00009.
(7) Succinate <=> Succinyl-CoA. Reaction R00405 (Vdis_1096, Vdis_1097), as in step 7 of module M00009.
(8) Succinyl-CoA <=> Succinate semialdehyde. Reaction R09280. No gene is listed for this step.
(9) Succinate semialdehyde <=> 4-Hydroxybutanoic acid. Reaction R09281. No gene is listed for this step.
(10) 4-Hydroxybutanoic acid <=> 4-Hydroxybutyryl-CoA. Reaction R09279. No gene is listed for this step.
(11) 4-Hydroxybutyryl-CoA <=> Crotonoyl-CoA. 4-Hydroxybutyryl-CoA <=> Crotonoyl-CoA + H2O (R10782, EC 4.2.1.120). Catalysed by 4-hydroxybutyryl-CoA dehydratase / vinylacetyl-CoA-Delta-isomerase: Vdis_2214.
(12) Crotonoyl-CoA <=> (S)-3-Hydroxybutanoyl-CoA. (S)-3-Hydroxybutanoyl-CoA <=> Crotonoyl-CoA + H2O (R03026, EC 4.2.1.17). Catalysed by enoyl-CoA hydratase / 3-hydroxyacyl-CoA dehydrogenase: Vdis_0258, Vdis_1281, Vdis_1924.
(13) (S)-3-Hydroxybutanoyl-CoA <=> Acetoacetyl-CoA. (S)-3-Hydroxybutanoyl-CoA + NAD+ <=> Acetoacetyl-CoA + NADH + H+ (R01975, EC 1.1.1.35). Catalysed by enoyl-CoA hydratase / 3-hydroxyacyl-CoA dehydrogenase: Vdis_0258, Vdis_1281, Vdis_1924.
(14) Acetoacetyl-CoA <=> Acetyl-CoA. Reaction R00238 (Vdis_0257, Vdis_0552, Vdis_0553, Vdis_1667, Vdis_1768, Vdis_1966, Vdis_2251), as in step 1 of module M00849.

## Cobalamin biosynthesis, anaerobic, uroporphyrinogen III => sirohydrochlorin => cobyrinate a,c-diamide (module M00924, partly present)
(1) Uroporphyrinogen III <=> Precorrin 2. 2 S-Adenosyl-L-methionine + Uroporphyrinogen III <=> 2 S-Adenosyl-L-homocysteine + Precorrin 2 (R03194, EC 2.1.1.107). Catalysed by uroporphyrin-III C-methyltransferase: Vdis_1025, Vdis_2084.
(2) Precorrin 2 <=> Sirohydrochlorin. Precorrin 2 + NAD+ <=> Sirohydrochlorin + NADH + H+ (R03947, EC 1.3.1.76). Catalysed by precorrin-2 dehydrogenase: Vdis_0749.
(3) Sirohydrochlorin <=> Cobalt-sirohydrochlorin. Reaction R05807. No gene is listed for this step.
(4) Cobalt-sirohydrochlorin <=> Cobalt-factor III. Cobalt-sirohydrochlorin + S-Adenosyl-L-methionine <=> Cobalt-factor III + S-Adenosyl-L-homocysteine (R05808, EC 2.1.1.151). Catalysed by precorrin-2/cobalt-factor-2 C20-methyltransferase: Vdis_1910.
(5) Cobalt-factor III <=> Cobalt-precorrin 4. S-Adenosyl-L-methionine + Cobalt-factor III + Reduced acceptor <=> S-Adenosyl-L-homocysteine + Cobalt-precorrin 4 + Acceptor (R11580, EC 2.1.1.272). Catalysed by precorrin-3B C17-methyltransferase / cobalt-factor III methyltransferase: Vdis_1913.
(6) Cobalt-precorrin 4 <=> Cobalt-precorrin 5A. Cobalt-precorrin 4 + S-Adenosyl-L-methionine <=> Cobalt-precorrin 5A + S-Adenosyl-L-homocysteine (R05810, EC 2.1.1.271). Catalysed by precorrin-4/cobalt-precorrin-4 C11-methyltransferase: Vdis_1909.
(7) Cobalt-precorrin 5A <=> Cobalt-precorrin 5B. Cobalt-precorrin 5A + H2O <=> Cobalt-precorrin 5B + Acetaldehyde (R07772, EC 3.7.1.12). Catalysed by cobalt-precorrin 5A hydrolase: Vdis_1916.
(8) Cobalt-precorrin 5B <=> Cobalt-precorrin 6. Cobalt-precorrin 5B + S-Adenosyl-L-methionine <=> Cobalt-precorrin 6 + S-Adenosyl-L-homocysteine (R07773, EC 2.1.1.195). Catalysed by cobalt-precorrin-5B (C1)-methyltransferase: Vdis_1912.
(9) Cobalt-precorrin 6 <=> Cobalt-dihydro-precorrin 6. Reaction R05812. No gene is listed for this step.
(10) Cobalt-dihydro-precorrin 6 <=> Cobalt-precorrin 7. Cobalt-dihydro-precorrin 6 + S-Adenosyl-L-methionine <=> Cobalt-precorrin 7 + S-Adenosyl-L-homocysteine + CO2 (R07774, EC 2.1.1.196). Catalysed by cobalt-precorrin-6B (C15)-methyltransferase: Vdis_1911.
(11) Cobalt-precorrin 7 <=> Cobalt-precorrin 8. Cobalt-precorrin 7 + S-Adenosyl-L-methionine <=> Cobalt-precorrin 8 + S-Adenosyl-L-homocysteine (R07775, EC 2.1.1.289). Catalysed by cobalt-precorrin-7 (C5)-methyltransferase: Vdis_1915.
(12) Cobalt-precorrin 8 <=> Cobyrinate (R05814, EC 5.4.99.60). Catalysed by precorrin-8X/cobalt-precorrin-8 methylmutase: Vdis_1914.
(13) Cobyrinate <=> Cob(II)yrinate a,c diamide. Cobyrinate + 2 L-Glutamine + 2 ATP + 2 H2O <=> Cob(II)yrinate a,c diamide + 2 L-Glutamate + 2 ADP + 2 Orthophosphate (R05815, EC 6.3.5.11). Catalysed by cobyrinic acid a,c-diamide synthase: Vdis_2083.

## De novo purine biosynthesis, PRPP + glutamine => IMP (module M00048, partly present)
(1) 5-Phospho-alpha-D-ribose 1-diphosphate + L-Glutamine <=> 5-Phosphoribosylamine. 5-Phosphoribosylamine + Diphosphate + L-Glutamate <=> L-Glutamine + 5-Phospho-alpha-D-ribose 1-diphosphate + H2O (R01072, EC 2.4.2.14). Catalysed by amidophosphoribosyltransferase: Vdis_0582, Vdis_0583.
(2) 5-Phosphoribosylamine <=> 5'-Phosphoribosylglycinamide. ATP + 5-Phosphoribosylamine + Glycine <=> ADP + Orthophosphate + 5'-Phosphoribosylglycinamide (R04144, EC 6.3.4.13). Catalysed by phosphoribosylamine---glycine ligase: Vdis_0579.
(3) 5'-Phosphoribosylglycinamide <=> 5'-Phosphoribosyl-N-formylglycinamide. Formate + ATP + 5'-Phosphoribosylglycinamide <=> ADP + Orthophosphate + 5'-Phosphoribosyl-N-formylglycinamide (R06974, EC 6.3.1.21). Catalysed by phosphoribosylglycinamide formyltransferase 2: Vdis_0577.
(4) 5'-Phosphoribosyl-N-formylglycinamide <=> 2-(Formamido)-N1-(5'-phosphoribosyl)acetamidine. ATP + 5'-Phosphoribosyl-N-formylglycinamide + L-Glutamine + H2O <=> ADP + Orthophosphate + 2-(Formamido)-N1-(5'-phosphoribosyl)acetamidine + L-Glutamate (R04463, EC 6.3.5.3). Catalysed by phosphoribosylformylglycinamidine synthase subunit PurS: Vdis_0575; phosphoribosylformylglycinamidine synthase subunit PurQ / glutaminase: Vdis_0576; phosphoribosylformylglycinamidine synthase subunit PurL: Vdis_0584.
(5) 2-(Formamido)-N1-(5'-phosphoribosyl)acetamidine <=> Aminoimidazole ribotide. ATP + 2-(Formamido)-N1-(5'-phosphoribosyl)acetamidine <=> ADP + Orthophosphate + Aminoimidazole ribotide (R04208, EC 6.3.3.1). Catalysed by phosphoribosylformylglycinamidine cyclo-ligase: Vdis_0581.
(6) Aminoimidazole ribotide <=> 5-Carboxyamino-1-(5-phospho-D-ribosyl)imidazole. ATP + Aminoimidazole ribotide + HCO3- <=> ADP + Orthophosphate + 5-Carboxyamino-1-(5-phospho-D-ribosyl)imidazole (R07404, EC 6.3.4.18). Catalysed by 5-(carboxyamino)imidazole ribonucleotide synthase: Vdis_0586.
(7) 5-Carboxyamino-1-(5-phospho-D-ribosyl)imidazole <=> 1-(5-Phospho-D-ribosyl)-5-amino-4-imidazolecarboxylate (R07405, EC 5.4.99.18). Catalysed by 5-(carboxyamino)imidazole ribonucleotide mutase: Vdis_0585.
(8) 1-(5-Phospho-D-ribosyl)-5-amino-4-imidazolecarboxylate <=> 1-(5'-Phosphoribosyl)-5-amino-4-(N-succinocarboxamide)-imidazole. ATP + 1-(5-Phospho-D-ribosyl)-5-amino-4-imidazolecarboxylate + L-Aspartate <=> ADP + Orthophosphate + 1-(5'-Phosphoribosyl)-5-amino-4-(N-succinocarboxamide)-imidazole (R04591, EC 6.3.2.6). Catalysed by phosphoribosylaminoimidazole-succinocarboxamide synthase: Vdis_0580.
(9) 1-(5'-Phosphoribosyl)-5-amino-4-(N-succinocarboxamide)-imidazole <=> 1-(5'-Phosphoribosyl)-5-amino-4-imidazolecarboxamide. 1-(5'-Phosphoribosyl)-5-amino-4-(N-succinocarboxamide)-imidazole <=> Fumarate + 1-(5'-Phosphoribosyl)-5-amino-4-imidazolecarboxamide (R04559, EC 4.3.2.2). Catalysed by adenylosuccinate lyase: Vdis_2131.
(10) 1-(5'-Phosphoribosyl)-5-amino-4-imidazolecarboxamide <=> 1-(5'-Phosphoribosyl)-5-formamido-4-imidazolecarboxamide. Formate + ATP + 1-(5'-Phosphoribosyl)-5-amino-4-imidazolecarboxamide <=> ADP + Orthophosphate + 1-(5'-Phosphoribosyl)-5-formamido-4-imidazolecarboxamide (R06975, EC 6.3.4.23). Catalysed by 5-formaminoimidazole-4-carboxamide-1-(beta)-D-ribofuranosyl 5'-monophosphate synthetase: Vdis_0677, Vdis_0678.
(11) 1-(5'-Phosphoribosyl)-5-formamido-4-imidazolecarboxamide <=> IMP. Reaction R01127. No gene is listed for this step.

## Histidine biosynthesis, PRPP => histidine (module M00026, partly present)
(1) 5-Phospho-alpha-D-ribose 1-diphosphate <=> 1-(5-Phospho-D-ribosyl)-ATP. 1-(5-Phospho-D-ribosyl)-ATP + Diphosphate <=> ATP + 5-Phospho-alpha-D-ribose 1-diphosphate (R01071, EC 2.4.2.17). Catalysed by ATP phosphoribosyltransferase: Vdis_0603.
(2) 1-(5-Phospho-D-ribosyl)-ATP <=> Phosphoribosyl-AMP. 1-(5-Phospho-D-ribosyl)-ATP + H2O <=> Phosphoribosyl-AMP + Diphosphate (R04035, EC 3.6.1.31). Catalysed by phosphoribosyl-ATP pyrophosphohydrolase: Vdis_0598.
(3) Phosphoribosyl-AMP <=> 5-(5-Phospho-D-ribosylaminoformimino)-1-(5-phosphoribosyl)-imidazole-4-carboxamide. Phosphoribosyl-AMP + H2O <=> 5-(5-Phospho-D-ribosylaminoformimino)-1-(5-phosphoribosyl)-imidazole-4-carboxamide (R04037, EC 3.5.4.19). Catalysed by phosphoribosyl-AMP cyclohydrolase: Vdis_0599.
(4) 5-(5-Phospho-D-ribosylaminoformimino)-1-(5-phosphoribosyl)-imidazole-4-carboxamide <=> N-(5'-Phospho-D-1'-ribulosylformimino)-5-amino-1-(5''-phospho-D-ribosyl)-4-imidazolecarboxamide. Reaction R04640. No gene is listed for this step.
(5) N-(5'-Phospho-D-1'-ribulosylformimino)-5-amino-1-(5''-phospho-D-ribosyl)-4-imidazolecarboxamide <=> D-erythro-1-(Imidazol-4-yl)glycerol 3-phosphate. N-(5'-Phospho-D-1'-ribulosylformimino)-5-amino-1-(5''-phospho-D-ribosyl)-4-imidazolecarboxamide + L-Glutamine <=> D-erythro-1-(Imidazol-4-yl)glycerol 3-phosphate + 1-(5'-Phosphoribosyl)-5-amino-4-imidazolecarboxamide + L-Glutamate (R04558, EC 4.3.2.10). Catalysed by imidazole glycerol-phosphate synthase subunit HisF: Vdis_0600; imidazole glycerol-phosphate synthase subunit HisH: Vdis_0597.
(6) D-erythro-1-(Imidazol-4-yl)glycerol 3-phosphate <=> 3-(Imidazol-4-yl)-2-oxopropyl phosphate. D-erythro-1-(Imidazol-4-yl)glycerol 3-phosphate <=> 3-(Imidazol-4-yl)-2-oxopropyl phosphate + H2O (R03457, EC 4.2.1.19). Catalysed by imidazoleglycerol-phosphate dehydratase / histidinol-phosphatase: Vdis_0601.
(7) 3-(Imidazol-4-yl)-2-oxopropyl phosphate <=> L-Histidinol phosphate. L-Histidinol phosphate + 2-Oxoglutarate <=> 3-(Imidazol-4-yl)-2-oxopropyl phosphate + L-Glutamate (R03243, EC 2.6.1.9). Catalysed by histidinol-phosphate aminotransferase: Vdis_0604.
(8) L-Histidinol phosphate <=> L-Histidinol. L-Histidinol phosphate + H2O <=> L-Histidinol + Orthophosphate (R03013, EC 3.1.3.15). Catalysed by imidazoleglycerol-phosphate dehydratase / histidinol-phosphatase: Vdis_0601.
(9) L-Histidinol <=> L-Histidinal. L-Histidinol + NAD+ <=> L-Histidinal + NADH + H+ (R03012, EC 1.1.1.23). Catalysed by histidinol dehydrogenase: Vdis_0596.
(10) L-Histidinal <=> L-Histidine. L-Histidinal + H2O + NAD+ <=> L-Histidine + NADH + H+ (R01163, EC 1.1.1.23). Catalysed by histidinol dehydrogenase: Vdis_0596.

## Deoxyribonucleotide biosynthesis, ADP/GDP/CDP/UDP => dATP/dGTP/dCTP/dUTP (module M00053, partly present)
(1) ADP <=> dADP. dADP + Thioredoxin disulfide + H2O <=> Thioredoxin + ADP (R02017, EC 1.17.4.1). Catalysed by ribonucleoside-diphosphate reductase alpha chain: Vdis_2268.
(2) dADP <=> dATP. ATP + dADP <=> ADP + dATP (R01137, EC 2.7.4.6). Catalysed by nucleoside-diphosphate kinase: Vdis_2035.
(3) New starting compound: GDP <=> dGDP. dGDP + Thioredoxin disulfide + H2O <=> GDP + Thioredoxin (R02019, EC 1.17.4.1). Catalysed by ribonucleoside-diphosphate reductase alpha chain: Vdis_2268.
(4) dGDP <=> dGTP. ATP + dGDP <=> ADP + dGTP (R01857, EC 2.7.4.6). Catalysed by nucleoside-diphosphate kinase: Vdis_2035.
(5) New starting compound: CDP <=> dCDP. dCDP + Thioredoxin disulfide + H2O <=> Thioredoxin + CDP (R02024, EC 1.17.4.1). Catalysed by ribonucleoside-diphosphate reductase alpha chain: Vdis_2268.
(6) dCDP <=> dCTP. ATP + dCDP <=> ADP + dCTP (R02326, EC 2.7.4.6). Catalysed by nucleoside-diphosphate kinase: Vdis_2035.
(7) New starting compound: UDP <=> dUDP. dUDP + Thioredoxin disulfide + H2O <=> Thioredoxin + UDP (R02018, EC 1.17.4.1). Catalysed by ribonucleoside-diphosphate reductase alpha chain: Vdis_2268.
(8) dUDP <=> dUTP. ATP + dUDP <=> ADP + dUTP (R02331, EC 2.7.4.6). Catalysed by nucleoside-diphosphate kinase: Vdis_2035.

## Methylaspartate cycle (module M00740, partly present)
(1) Oxaloacetate + Acetyl-CoA <=> Citrate. Reaction R00351 (Vdis_1845, Vdis_0198), as in step 1 of module M00009.
(2) Citrate <=> cis-Aconitate. Reaction R01325 (Vdis_1256), as in step 2 of module M00009.
(3) cis-Aconitate <=> Isocitrate. Reaction R01900 (Vdis_1256), as in step 2 of module M00009.
(4) Isocitrate <=> Oxalosuccinate. Reaction R01899 (Vdis_2027), as in step 3 of module M00009.
(5) Oxalosuccinate <=> 2-Oxoglutarate. Reaction R00268 (Vdis_2027), as in step 3 of module M00009.
(6) 2-Oxoglutarate <=> L-Glutamate. L-Glutamate + NADP+ + H2O <=> 2-Oxoglutarate + Ammonia + NADPH + H+ (R00248, EC 1.4.1.13, 1.4.1.3). Catalysed by glutamate dehydrogenase (NAD(P)+): Vdis_1840; glutamate synthase (NADPH) small chain: Vdis_1723.
(7) L-Glutamate <=> L-threo-3-Methylaspartate. Reaction R00262. No gene is listed for this step.
(8) L-threo-3-Methylaspartate <=> Mesaconate. Reaction R03696. No gene is listed for this step.
(9) Mesaconate <=> 2-Methylfumaryl-CoA. Reaction R10904. No gene is listed for this step.
(10) 2-Methylfumaryl-CoA <=> L-erythro-3-Methylmalyl-CoA. L-erythro-3-Methylmalyl-CoA <=> 2-Methylfumaryl-CoA + H2O (R05076, EC 4.2.1.148). Catalysed by 2-methylfumaryl-CoA hydratase: Vdis_0232.
(11) L-erythro-3-Methylmalyl-CoA <=> Glyoxylate. Reaction R00934. No gene is listed for this step.
(12) Glyoxylate + Acetyl-CoA <=> L-Malyl-CoA. Reaction R00473. No gene is listed for this step.
(13) L-Malyl-CoA <=> (S)-Malate. Reaction R10612. No gene is listed for this step.
(14) (S)-Malate <=> Oxaloacetate. Reaction R00342 (Vdis_1757), as in step 10 of module M00009.

## Methionine biosynthesis, aspartate => homoserine => methionine (module M00017, partly present)
(1) L-Aspartate <=> 4-Phospho-L-aspartate. Reaction R00480 (Vdis_0609), as in step 1 of module M00018.
(2) 4-Phospho-L-aspartate <=> L-Aspartate 4-semialdehyde. Reaction R02291 (Vdis_0608), as in step 2 of module M00018.
(3) L-Aspartate 4-semialdehyde <=> L-Homoserine. Reaction R01773 (Vdis_0607), as in step 3 of module M00018. Alternatively: Reaction R01775 (Vdis_0607), as in step 3 of module M00018.
(4) L-Homoserine <=> O-Succinyl-L-homoserine. Reaction R01777. No gene is listed for this step.
(5) O-Succinyl-L-homoserine <=> L-Cystathionine. O-Succinyl-L-homoserine + L-Cysteine <=> L-Cystathionine + Succinate (R03260, EC 2.5.1.48). Catalysed by cystathionine gamma-synthase: Vdis_1046.
(6) From the product of step 3: L-Homoserine <=> O-Phospho-L-homoserine. Reaction R01771 (Vdis_0529), as in step 4 of module M00018.
(7) O-Phospho-L-homoserine <=> L-Cystathionine. Reaction R13363. No gene is listed for this step.
(8) L-Cystathionine <=> L-Homocysteine. Reaction R01286. No gene is listed for this step.
(9) L-Homocysteine <=> L-Methionine. 5-Methyltetrahydropteroyltri-L-glutamate + L-Homocysteine <=> Tetrahydropteroyltri-L-glutamate + L-Methionine (R04405, EC 2.1.1.14). Catalysed by 5-methyltetrahydropteroyltriglutamate--homocysteine methyltransferase: Vdis_0209, Vdis_0988.

## Siroheme biosynthesis, glutamyl-tRNA => siroheme (module M00846, partly present)
(1) L-Glutamyl-tRNA(Glu) <=> (S)-4-Amino-5-oxopentanoate. L-Glutamyl-tRNA(Glu) + NADPH + H+ <=> (S)-4-Amino-5-oxopentanoate + tRNA(Glu) + NADP+ (R04109, EC 1.2.1.70). Catalysed by glutamyl-tRNA reductase: Vdis_2037.
(2) (S)-4-Amino-5-oxopentanoate <=> 5-Aminolevulinate. 5-Aminolevulinate <=> (S)-4-Amino-5-oxopentanoate (R02272, EC 5.4.3.8). Catalysed by glutamate-1-semialdehyde 2,1-aminomutase: Vdis_2036, Vdis_2439.
(3) 5-Aminolevulinate <=> Porphobilinogen. 2 5-Aminolevulinate <=> Porphobilinogen + 2 H2O (R00036, EC 4.2.1.24). Catalysed by porphobilinogen synthase: Vdis_1389.
(4) Porphobilinogen <=> Hydroxymethylbilane. 4 Porphobilinogen + H2O <=> Hydroxymethylbilane + 4 Ammonia (R00084, EC 2.5.1.61). Catalysed by hydroxymethylbilane synthase: Vdis_1749.
(5) Hydroxymethylbilane <=> Uroporphyrinogen III. Hydroxymethylbilane <=> Uroporphyrinogen III + H2O (R03165, EC 4.2.1.75). Catalysed by uroporphyrinogen-III synthase: Vdis_1000.
(6) Uroporphyrinogen III <=> Precorrin 2. Reaction R03194 (Vdis_1025, Vdis_2084), as in step 1 of module M00924.
(7) Precorrin 2 <=> Sirohydrochlorin. Reaction R03947 (Vdis_0749), as in step 2 of module M00924.
(8) Sirohydrochlorin <=> Siroheme. Reaction R02864. No gene is listed for this step.

## Cobalamin biosynthesis, aerobic, uroporphyrinogen III => precorrin 2 => cobyrinate a,c-diamide (module M00925, partly present)
(1) Uroporphyrinogen III <=> Precorrin 2. Reaction R03194 (Vdis_1025, Vdis_2084), as in step 1 of module M00924.
(2) Precorrin 2 <=> Precorrin 3A. S-Adenosyl-L-methionine + Precorrin 2 <=> S-Adenosyl-L-homocysteine + Precorrin 3A + H+ (R03948, EC 2.1.1.130). Catalysed by precorrin-2/cobalt-factor-2 C20-methyltransferase: Vdis_1910.
(3) Precorrin 3A <=> Precorrin 3B. Reaction R05217. No gene is listed for this step.
(4) Precorrin 3B <=> Precorrin 4. S-Adenosyl-L-methionine + Precorrin 3B <=> S-Adenosyl-L-homocysteine + Precorrin 4 (R05180, EC 2.1.1.131). Catalysed by precorrin-3B C17-methyltransferase / cobalt-factor III methyltransferase: Vdis_1913.
(5) Precorrin 4 <=> Precorrin 5. S-Adenosyl-L-methionine + Precorrin 4 <=> S-Adenosyl-L-homocysteine + Precorrin 5 (R05181, EC 2.1.1.133). Catalysed by precorrin-4/cobalt-precorrin-4 C11-methyltransferase: Vdis_1909.
(6) Precorrin 5 <=> Precorrin 6X. Reaction R05219. No gene is listed for this step.
(7) Precorrin 6X <=> Precorrin 6Y. Reaction R05150. No gene is listed for this step.
(8) Precorrin 6Y <=> Precorrin 8X. Reaction R05149. No gene is listed for this step.
(9) Precorrin 8X <=> Hydrogenobyrinate (R05177, EC 5.4.99.61). Catalysed by precorrin-8X/cobalt-precorrin-8 methylmutase: Vdis_1914.
(10) Hydrogenobyrinate <=> Hydrogenobyrinate a,c diamide. Hydrogenobyrinate + 2 L-Glutamine + 2 ATP + 2 H2O <=> Hydrogenobyrinate a,c diamide + 2 Orthophosphate + 2 L-Glutamate + 2 ADP (R05224, EC 6.3.5.9). Catalysed by cobyrinic acid a,c-diamide synthase: Vdis_2083.
(11) Hydrogenobyrinate a,c diamide <=> Cob(II)yrinate a,c diamide. Hydrogenobyrinate a,c diamide + Cobalt ion + ATP + H2O <=> Cob(II)yrinate a,c diamide + Orthophosphate + ADP + H+ (R05227, EC 6.6.1.2). Catalysed by cobaltochelatase CobN: Vdis_1903.

## PreQ1 biosynthesis, GTP => 7-Aminomethyl-7-deazaguanine (module M00988, partly present)
(1) GTP <=> Formamidopyrimidine nucleoside triphosphate. GTP + H2O <=> Formamidopyrimidine nucleoside triphosphate (R00428, EC 3.5.4.16). Catalysed by GTP cyclohydrolase IA: Vdis_0335.
(2) Formamidopyrimidine nucleoside triphosphate <=> 2,5-Diaminopyrimidine nucleoside triphosphate. Formamidopyrimidine nucleoside triphosphate + H2O <=> 2,5-Diaminopyrimidine nucleoside triphosphate + Formate (R05046, EC 3.5.4.16). Catalysed by GTP cyclohydrolase IA: Vdis_0335.
(3) 2,5-Diaminopyrimidine nucleoside triphosphate <=> 2,5-Diamino-6-(5'-triphosphoryl-3',4'-trihydroxy-2'-oxopentyl)-amino-4-oxopyrimidine (R05048, EC 3.5.4.16). Catalysed by GTP cyclohydrolase IA: Vdis_0335.
(4) 2,5-Diamino-6-(5'-triphosphoryl-3',4'-trihydroxy-2'-oxopentyl)-amino-4-oxopyrimidine <=> 7,8-Dihydroneopterin 3'-triphosphate. 7,8-Dihydroneopterin 3'-triphosphate + H2O <=> 2,5-Diamino-6-(5'-triphosphoryl-3',4'-trihydroxy-2'-oxopentyl)-amino-4-oxopyrimidine (R04639, EC 3.5.4.16). Catalysed by GTP cyclohydrolase IA: Vdis_0335.
(5) 7,8-Dihydroneopterin 3'-triphosphate <=> 6-Carboxy-5,6,7,8-tetrahydropterin. Reaction R09959. No gene is listed for this step.
(6) 6-Carboxy-5,6,7,8-tetrahydropterin <=> 7-Carboxy-7-carbaguanine. 6-Carboxy-5,6,7,8-tetrahydropterin <=> 7-Carboxy-7-carbaguanine + Ammonia (R10002, EC 4.3.99.3). Catalysed by 7-carboxy-7-deazaguanine synthase: Vdis_0589.
(7) 7-Carboxy-7-carbaguanine <=> 7-Cyano-7-carbaguanine. 2 ATP + Ammonia + 7-Carboxy-7-carbaguanine <=> 2 AMP + 2 Diphosphate + 7-Cyano-7-carbaguanine (R09978, EC 6.3.4.20). Catalysed by 7-cyano-7-deazaguanine synthase: Vdis_0588, Vdis_1888.
(8) 7-Cyano-7-carbaguanine <=> 7-Aminomethyl-7-carbaguanine. 7-Aminomethyl-7-carbaguanine + 2 NADP+ <=> 7-Cyano-7-carbaguanine + 2 NADPH + 2 H+ (R07605, EC 1.7.1.13). Catalysed by 7-cyano-7-deazaguanine reductase: Vdis_2023.

## Shikimate pathway, phosphoenolpyruvate + erythrose-4P => chorismate (module M00022, partly present)
(1) Phosphoenolpyruvate + D-Erythrose 4-phosphate <=> 2-Dehydro-3-deoxy-D-arabino-heptonate 7-phosphate. Phosphoenolpyruvate + D-Erythrose 4-phosphate + H2O <=> 2-Dehydro-3-deoxy-D-arabino-heptonate 7-phosphate + Orthophosphate (R01826, EC 2.5.1.54). Catalysed by 3-deoxy-7-phosphoheptulonate synthase: Vdis_0215.
(2) 2-Dehydro-3-deoxy-D-arabino-heptonate 7-phosphate <=> 3-Dehydroquinate. 2-Dehydro-3-deoxy-D-arabino-heptonate 7-phosphate <=> 3-Dehydroquinate + Orthophosphate (R03083, EC 4.2.3.4). Catalysed by 3-dehydroquinate synthase: Vdis_0216.
(3) 3-Dehydroquinate <=> 3-Dehydroshikimate. 3-Dehydroquinate <=> 3-Dehydroshikimate + H2O (R03084, EC 4.2.1.10). Catalysed by 3-dehydroquinate dehydratase I: Vdis_0218.
(4) 3-Dehydroshikimate <=> Shikimate. Reaction R02413. No gene is listed for this step.
(5) Shikimate <=> Shikimate 3-phosphate. ATP + Shikimate <=> ADP + Shikimate 3-phosphate (R02412, EC 2.7.1.71). Catalysed by shikimate kinase: Vdis_0219.
(6) Shikimate 3-phosphate <=> 5-O-(1-Carboxyvinyl)-3-phosphoshikimate. Phosphoenolpyruvate + Shikimate 3-phosphate <=> Orthophosphate + 5-O-(1-Carboxyvinyl)-3-phosphoshikimate (R03460, EC 2.5.1.19). Catalysed by 3-phosphoshikimate 1-carboxyvinyltransferase: Vdis_0221.
(7) 5-O-(1-Carboxyvinyl)-3-phosphoshikimate <=> Chorismate. 5-O-(1-Carboxyvinyl)-3-phosphoshikimate <=> Chorismate + Orthophosphate (R01714, EC 4.2.3.5). Catalysed by chorismate synthase: Vdis_0212.

## Formaldehyde assimilation, serine pathway (module M00346, partly present)
(1) Glycine <=> L-Serine. 5,10-Methylenetetrahydrofolate + Glycine + H2O <=> Tetrahydrofolate + L-Serine (R00945, EC 2.1.2.1). Catalysed by glycine hydroxymethyltransferase: Vdis_1520.
(2) L-Serine <=> Hydroxypyruvate. Reaction R00588. No gene is listed for this step.
(3) Hydroxypyruvate <=> D-Glycerate. D-Glycerate + NAD+ <=> Hydroxypyruvate + NADH + H+ (R01388, EC 1.1.1.26). Catalysed by glyoxylate reductase: Vdis_2030.
(4) D-Glycerate <=> 2-Phospho-D-glycerate. D-Glycerate + ATP <=> 2-Phospho-D-glycerate + ADP (R08572, EC 2.7.1.165). Catalysed by glycerate 2-kinase: Vdis_1804.
(5) 2-Phospho-D-glycerate <=> Phosphoenolpyruvate. Reaction R00658 (Vdis_0734), as in step 9 of module M00001.
(6) Phosphoenolpyruvate <=> Oxaloacetate. Reaction R00345 (Vdis_0679), as in step 3 of module M00374.
(7) Oxaloacetate <=> (S)-Malate. Reaction R00342 (Vdis_1757), as in step 10 of module M00009.
(8) (S)-Malate <=> L-Malyl-CoA. Reaction R01256. No gene is listed for this step.
(9) L-Malyl-CoA <=> Glyoxylate. Reaction R00473. No gene is listed for this step.
(10) Glyoxylate <=> Glycine. Reaction R00588. No gene is listed for this step.

## Cobalamin biosynthesis, cobyrinate a,c-diamide => cobalamin (module M00122, partly present)
(1) Cob(II)yrinate a,c diamide <=> Adenosyl cobyrinate a,c diamide. 2 ATP + 2 Cob(II)yrinate a,c diamide + [Reduced NADPH---hemoprotein reductase] <=> 2 Triphosphate + 2 Adenosyl cobyrinate a,c diamide + [Oxidized NADPH---hemoprotein reductase] (R12184, EC 2.5.1.17). Catalysed by cob(I)alamin adenosyltransferase: Vdis_2158.
(2) Adenosyl cobyrinate a,c diamide <=> Adenosyl cobyrinate hexaamide. Adenosyl cobyrinate a,c diamide + 4 L-Glutamine + 4 ATP + 4 H2O <=> Adenosyl cobyrinate hexaamide + 4 L-Glutamate + 4 Orthophosphate + 4 ADP (R05225, EC 6.3.5.10). Catalysed by adenosylcobyric acid synthase: Vdis_0990.
(3) Adenosyl cobyrinate hexaamide <=> Adenosyl cobinamide. ATP + Adenosyl cobyrinate hexaamide + (R)-1-Aminopropan-2-ol <=> ADP + Orthophosphate + Adenosyl cobinamide (R07302, EC 6.3.1.10). Catalysed by adenosylcobinamide-phosphate synthase: Vdis_1005.
(4) Adenosyl cobinamide <=> Adenosyl cobinamide phosphate. Reaction R05221 or R06558. No gene is listed for this step.
* Alternative to steps 3-4: Adenosyl cobyrinate hexaamide <=> Adenosyl cobinamide phosphate. Adenosyl cobyrinate hexaamide + D-1-Aminopropan-2-ol O-phosphate + ATP <=> Adenosyl cobinamide phosphate + ADP + Orthophosphate (R06529, EC 6.3.1.10). Catalysed by adenosylcobinamide-phosphate synthase: Vdis_1005.
(5) Adenosyl cobinamide phosphate <=> Adenosine-GDP-cobinamide. Adenosyl cobinamide phosphate + GTP <=> Adenosine-GDP-cobinamide + Diphosphate (R05222, EC 2.7.7.62). Catalysed by adenosylcobinamide-phosphate guanylyltransferase: Vdis_0877.
(6) New starting compound: Dimethylbenzimidazole <=> N1-(5-Phospho-alpha-D-ribosyl)-5,6-dimethylbenzimidazole. Reaction R04148. No gene is listed for this step.
(7) N1-(5-Phospho-alpha-D-ribosyl)-5,6-dimethylbenzimidazole <=> alpha-Ribazole. Reaction R04594. No gene is listed for this step.
(8) Adenosine-GDP-cobinamide + alpha-Ribazole <=> Cobamide coenzyme. Cobamide coenzyme + GMP <=> Adenosine-GDP-cobinamide + alpha-Ribazole (R05223, EC 2.7.8.26). Catalysed by adenosylcobinamide-GDP ribazoletransferase: Vdis_1478.

## Semi-phosphorylative Entner-Doudoroff pathway, gluconate/galactonate => glycerate-3P (module M00633, partly present)
(1) D-Gluconic acid <=> 2-Dehydro-3-deoxy-D-gluconate. D-Gluconic acid <=> 2-Dehydro-3-deoxy-D-gluconate + H2O (R01538, EC 4.2.1.140). Catalysed by gluconate/galactonate dehydratase: Vdis_1648, Vdis_2509.
(2) 2-Dehydro-3-deoxy-D-gluconate <=> 2-Dehydro-3-deoxy-6-phospho-D-gluconate. ATP + 2-Dehydro-3-deoxy-D-gluconate <=> ADP + 2-Dehydro-3-deoxy-6-phospho-D-gluconate (R01541, EC 2.7.1.178). Catalysed by 2-dehydro-3-deoxyglucono/galactono-kinase: Vdis_0996.
(3) 2-Dehydro-3-deoxy-6-phospho-D-gluconate <=> D-Glyceraldehyde 3-phosphate + Pyruvate. Reaction R05605. No gene is listed for this step.
(4) New starting compound: D-Galactonate <=> 2-Dehydro-3-deoxy-D-galactonate. D-Galactonate <=> 2-Dehydro-3-deoxy-D-galactonate + H2O (R03033, EC 4.2.1.140). Catalysed by gluconate/galactonate dehydratase: Vdis_1648, Vdis_2509.
(5) 2-Dehydro-3-deoxy-D-galactonate <=> 2-Dehydro-3-deoxy-6-phospho-D-galactonate. ATP + 2-Dehydro-3-deoxy-D-galactonate <=> ADP + 2-Dehydro-3-deoxy-6-phospho-D-galactonate (R03387, EC 2.7.1.178). Catalysed by 2-dehydro-3-deoxyglucono/galactono-kinase: Vdis_0996.
(6) 2-Dehydro-3-deoxy-6-phospho-D-galactonate <=> D-Glyceraldehyde 3-phosphate. Reaction R01064. No gene is listed for this step.
(7) D-Glyceraldehyde 3-phosphate <=> 3-Phospho-D-glycerate. D-Glyceraldehyde 3-phosphate + NADP+ + H2O <=> 3-Phospho-D-glycerate + NADPH + H+ (R01058, EC 1.2.1.90). Catalysed by glyceraldehyde-3-phosphate dehydrogenase [NAD(P)+]: Vdis_2334. Alternatively: D-Glyceraldehyde 3-phosphate + NAD+ + H2O <=> 3-Phospho-D-glycerate + NADH + H+ (R10860, EC 1.2.1.90). Catalysed by glyceraldehyde-3-phosphate dehydrogenase [NAD(P)+]: Vdis_2334.

## NAD biosynthesis, aspartate => quinolinate => NAD (module M00115, partly present)
(1) L-Aspartate <=> Iminoaspartate. L-Aspartate + Oxygen <=> Iminoaspartate + Hydrogen peroxide (R00481, EC 1.4.3.16). Catalysed by L-aspartate oxidase: Vdis_0492.
(2) Iminoaspartate <=> Quinolinate. Quinolinate + 2 H2O + Orthophosphate <=> Iminoaspartate + Glycerone phosphate (R04292, EC 2.5.1.72). Catalysed by quinolinate synthase: Vdis_0491.
(3) Quinolinate <=> Nicotinate D-ribonucleotide. Nicotinate D-ribonucleotide + Diphosphate + CO2 <=> Quinolinate + 5-Phospho-alpha-D-ribose 1-diphosphate (R03348, EC 2.4.2.19). Catalysed by nicotinate-nucleotide pyrophosphorylase (carboxylating): Vdis_0493.
(4) Nicotinate D-ribonucleotide <=> Deamino-NAD+. ATP + Nicotinate D-ribonucleotide <=> Diphosphate + Deamino-NAD+ (R03005, EC 2.7.7.1). Catalysed by nicotinamide-nucleotide adenylyltransferase: Vdis_0844, Vdis_1844.
(5) Deamino-NAD+ <=> NAD+. ATP + Deamino-NAD+ + Ammonia <=> AMP + Diphosphate + NAD+ (R00189, EC 6.3.1.5). Catalysed by NAD+ synthase: Vdis_2025.

## Pyrimidine deoxyribonucleotide biosynthesis, UDP => dTTP (module M00938, partly present)
(1) UDP <=> dUDP. Reaction R02018 (Vdis_2268), as in step 7 of module M00053.
(2) dUDP <=> dUTP. Reaction R02331 (Vdis_2035), as in step 8 of module M00053.
(3) dUTP <=> dUMP. Reaction R02100. No gene is listed for this step.
(4) dUMP <=> dTMP. 5,10-Methylenetetrahydrofolate + dUMP + NADPH + H+ <=> Tetrahydrofolate + dTMP + NADP+ (R06613, EC 2.1.1.148). Catalysed by thymidylate synthase (FAD): Vdis_1532.
(5) dTMP <=> dTDP. ATP + dTMP <=> ADP + dTDP (R02094, EC 2.7.4.9). Catalysed by dTMP kinase: Vdis_1465.
(6) dTDP <=> dTTP. ATP + dTDP <=> ADP + dTTP (R02093, EC 2.7.4.6). Catalysed by nucleoside-diphosphate kinase: Vdis_2035.

## Riboflavin biosynthesis, fungi, GTP => riboflavin/FMN/FAD (module M00911, partly present)
(1) GTP <=> 2,5-Diamino-6-(5-phospho-D-ribosylamino)pyrimidin-4(3H)-one. Reaction R00425. No gene is listed for this step.
(2) 2,5-Diamino-6-(5-phospho-D-ribosylamino)pyrimidin-4(3H)-one => 2,5-Diamino-6-(5-phospho-D-ribitylamino)pyrimidin-4(3H)-one. 2,5-Diamino-6-(5-phospho-D-ribosylamino)pyrimidin-4(3H)-one + NADH + H+ <=> 2,5-Diamino-6-(5-phospho-D-ribitylamino)pyrimidin-4(3H)-one + NAD+ (R09375, EC 1.1.1.302). Catalysed by 2,5-diamino-6-(ribosylamino)-4(3H)-pyrimidinone 5'-phosphate reductase: Vdis_2227. Alternatively: 2,5-Diamino-6-(5-phospho-D-ribosylamino)pyrimidin-4(3H)-one + NADPH + H+ <=> 2,5-Diamino-6-(5-phospho-D-ribitylamino)pyrimidin-4(3H)-one + NADP+ (R09376, EC 1.1.1.302). Catalysed by 2,5-diamino-6-(ribosylamino)-4(3H)-pyrimidinone 5'-phosphate reductase: Vdis_2227.
(3) 2,5-Diamino-6-(5-phospho-D-ribitylamino)pyrimidin-4(3H)-one <=> 5-Amino-6-(5'-phospho-D-ribitylamino)uracil. Reaction R09377. No gene is listed for this step.
(4) 5-Amino-6-(5'-phospho-D-ribitylamino)uracil <=> 5-Amino-6-(1-D-ribitylamino)uracil. Reaction R07280. No gene is listed for this step.
(5) New starting compound: D-Ribulose 5-phosphate <=> L-3,4-Dihydroxybutan-2-one 4-phosphate. D-Ribulose 5-phosphate <=> L-3,4-Dihydroxybutan-2-one 4-phosphate + Formate (R07281, EC 4.1.99.12). Catalysed by 3,4-dihydroxy 2-butanone 4-phosphate synthase: Vdis_1468.
(6) 5-Amino-6-(1-D-ribitylamino)uracil + L-3,4-Dihydroxybutan-2-one 4-phosphate <=> 6,7-Dimethyl-8-(D-ribityl)lumazine. 5-Amino-6-(1-D-ribitylamino)uracil + L-3,4-Dihydroxybutan-2-one 4-phosphate <=> 6,7-Dimethyl-8-(D-ribityl)lumazine + 2 H2O + Orthophosphate (R04457, EC 2.5.1.78). Catalysed by 6,7-dimethyl-8-ribityllumazine synthase: Vdis_2519.
(7) 6,7-Dimethyl-8-(D-ribityl)lumazine <=> Riboflavin. 2 6,7-Dimethyl-8-(D-ribityl)lumazine <=> Riboflavin + 5-Amino-6-(1-D-ribitylamino)uracil (R00066, EC 2.5.1.9). Catalysed by riboflavin synthase: Vdis_2542.
(8) Riboflavin <=> FMN. Reaction R00549. No gene is listed for this step.
(9) FMN <=> FAD. ATP + FMN <=> Diphosphate + FAD (R00161, EC 2.7.7.2). Catalysed by FAD synthetase: Vdis_1007.

## Dissimilatory sulfate reduction, sulfate => H2S (module M00596, partly present)
(1) Sulfate <=> Adenylyl sulfate. ATP + Sulfate <=> Diphosphate + Adenylyl sulfate (R00529, EC 2.7.7.4). Catalysed by sulfate adenylyltransferase: Vdis_2088.
(2) Adenylyl sulfate <=> Sulfite. AMP + Sulfite + FAD <=> Adenylyl sulfate + FADH2 (R08553, EC 1.8.99.2). Catalysed by adenylylsulfate reductase, subunit A: Vdis_2089; adenylylsulfate reductase, subunit B: Vdis_2090.
(3) Sulfite <=> Protein-trisulfide. Protein-trisulfide + NAD+ + 3 H2O <=> Protein dithiol + Sulfite + NADH + H+ (R00861, EC 1.8.1.22). Catalysed by dissimilatory sulfite reductase alpha subunit: Vdis_2098; dissimilatory sulfite reductase beta subunit: Vdis_2099.
(4) Protein-trisulfide <=> Hydrogen sulfide. Hydrogen sulfide + Protein dithiol + 2 p-Benzoquinone <=> Protein-trisulfide + 2 Hydroquinone (R13227, EC 1.8.5.10). Catalysed by [DsrC]-trisulfide reductase subunit M: Vdis_2094; [DsrC]-trisulfide reductase subunit K: Vdis_2093.

## Molybdenum cofactor biosynthesis, GTP => molybdenum cofactor (module M00880, partly present)
(1) GTP <=> (8S)-3',8-Cyclo-7,8-dihydroguanosine 5'-triphosphate. GTP + S-Adenosyl-L-methionine + Reduced acceptor <=> (8S)-3',8-Cyclo-7,8-dihydroguanosine 5'-triphosphate + 5'-Deoxyadenosine + L-Methionine + Acceptor (R09394, EC 4.1.99.22). Catalysed by GTP 3',8-cyclase: Vdis_2022.
(2) (8S)-3',8-Cyclo-7,8-dihydroguanosine 5'-triphosphate <=> Precursor Z. (8S)-3',8-Cyclo-7,8-dihydroguanosine 5'-triphosphate + H2O <=> Precursor Z + Diphosphate (R11372, EC 4.6.1.17). Catalysed by cyclic pyranopterin monophosphate synthase: Vdis_1466.
(3) Precursor Z <=> Molybdopterin. Reaction R09395. No gene is listed for this step.
(4) Molybdopterin <=> Adenylated molybdopterin. ATP + Molybdopterin <=> Diphosphate + Adenylated molybdopterin (R09726, EC 2.7.7.75). Catalysed by molybdopterin adenylyltransferase: Vdis_0708.
(5) Adenylated molybdopterin <=> Molybdoenzyme molybdenum cofactor. Adenylated molybdopterin + Molybdate <=> Molybdoenzyme molybdenum cofactor + AMP + H2O (R09735, EC 2.10.1.1). Catalysed by molybdopterin molybdotransferase: Vdis_0348, Vdis_0775, Vdis_0975.

## Methionine degradation (module M00035, partly present)
(1) L-Methionine <=> S-Adenosyl-L-methionine. Orthophosphate + Diphosphate + S-Adenosyl-L-methionine <=> ATP + L-Methionine + H2O (R00177, EC 2.5.1.6). Catalysed by S-adenosylmethionine synthetase: Vdis_0079.
(2) S-Adenosyl-L-methionine <=> S-Adenosyl-L-homocysteine. S-Adenosyl-L-methionine + DNA cytosine <=> S-Adenosyl-L-homocysteine + 5-Methylcytosine in DNA (R04858, EC 2.1.1.37). Catalysed by DNA (cytosine-5)-methyltransferase 1: Vdis_1640.
(3) S-Adenosyl-L-homocysteine <=> L-Homocysteine. S-Adenosyl-L-homocysteine + H2O <=> Adenosine + L-Homocysteine (R00192, EC 3.13.2.1). Catalysed by adenosylhomocysteinase: Vdis_1101.
(4) L-Serine + L-Homocysteine <=> L-Cystathionine. Reaction R01290. No gene is listed for this step.

## Guanine ribonucleotide biosynthesis, IMP => GDP,GTP (module M00050, partly present)
(1) IMP <=> Xanthosine 5'-phosphate. Reaction R01130. No gene is listed for this step.
